One subsystem of GCA_001729785.1 (dienerlab/2026_strain_course), a genome-scale metabolic model of an organism or community that the file does not name: 9 reactions and 6 genes.

reaction | equation | compartment | EC | gene rule | PMID
ATP:nicotinamide-nucleotide adenylyltransferase | ATP + Nicotinamide ribonucleotide ⇌ PPi + NAD | cytosol | 2.7.7.1 | CP017183_1_1184 or CP017183_1_626 | -
L-aspartate:NAD+ oxidoreductase (deaminating) | H2O + NAD + L-Aspartate ⇌ H+ + NH3 + NADH + Oxaloacetate | cytosol | 1.4.1.21 | CP017183_1_3574 | -
L-aspartate:NADP+ oxidoreductase (deaminating) | H2O + NADP + L-Aspartate ⇌ H+ + NH3 + NADPH + Oxaloacetate | cytosol | 1.4.1.21 | CP017183_1_3574 | -
L-aspartate:NADP+ oxidoreductase (deaminating) | NADP + L-Aspartate → 2 H+ + NADPH + Iminoaspartate | cytosol | 1.4.1.21 | CP017183_1_3574 | -
glycerone phosphate:iminosuccinate alkyltransferase (cyclizing) | Iminoaspartate + Glycerone-phosphate → 2 H2O + Phosphate + Quinolinate | cytosol | 2.5.1.72 | CP017183_1_1256 | -
Nicotinate-nucleotide:pyrophosphate phosphoribosyltransferase (carboxylating) | H+ + PRPP + Quinolinate → PPi + CO2 + Nicotinate ribonucleotide | cytosol | 2.4.2.19 | CP017183_1_721 | -
ATP:nicotinamide-nucleotide adenylyltransferase | ATP + Nicotinate ribonucleotide ⇌ PPi + Deamido-NAD | cytosol | 2.7.7.1 | CP017183_1_1184 or CP017183_1_626 | -
deamido-NAD+:ammonia ligase (AMP-forming) | NH3 + ATP + Deamido-NAD → PPi + 2 H+ + NAD + AMP | cytosol | 6.3.1.5 | CP017183_1_1760 | -
L-aspartate:NAD+ oxidoreductase (deaminating) | NAD + L-Aspartate → 2 H+ + NADH + Iminoaspartate | cytosol | 1.4.1.21 | CP017183_1_3574 | -

Subsystem: NAD de novo biosynthesis III